Reactions with no subsystem in an organism or community that the file does not name (part 3 of 3)
Subsystem of S81_minglc_871_04-11-2021 (andreas-wagner-uzh/community-assembly-2022), a genome-scale metabolic model of an organism or community that the file does not name. It holds 741 reactions.

- Glucose-1-phosphate <-> D-glucose-6-phosphate in the cytosol. ijo1366_ECOLI_775_PGMT, no gene assigned.
- ITP + fru <-> D-fructose-6-phosphate + IDP in the cytosol. ITP:D-hexose 6-phosphotransferase, no gene assigned.
- H2O + D-Fructose 2,6-bisphosphate <-> Phosphate + D-fructose-6-phosphate in the cytosol. D-Fructose-2,6-bisphosphate 2-phosphohydrolase, no gene assigned.
- NAD + sbt6p <-> NADH + H+ + D-fructose-6-phosphate in the cytosol. ijo1366_ECOLI_1103_SBTPD, no gene assigned.
- C00281 + DL-Glyceraldehyde 3-phosphate <-> D-fructose-6-phosphate + D-Erythrose4-phosphate in the cytosol. ECOLI_778_TALA, no gene assigned.
- NAD + mnl1p <-> NADH + H+ + D-fructose-6-phosphate in the cytosol. ijo1366_ECOLI_1098_M1PD, no gene assigned.
- DL-Glyceraldehyde 3-phosphate + s7p <-> D-fructose-6-phosphate + D-Erythrose4-phosphate in the cytosol. Transaldolase, no gene assigned.
- H2O + Phosphoenolpyruvate + D-Erythrose4-phosphate -> Phosphate + 2dda7p in the cytosol. ijo1366_ECOLI_727_DDPA, no gene assigned.
- 2dda7p -> Phosphate + 3dhq in the cytosol. ijo1366_ECOLI_126_DHQS, no gene assigned.
- 3dhq -> H2O + 3dhsk in the cytosol. ijo1366_ECOLI_183_DHQTi, no gene assigned.
- NADPH + H+ + 3dhsk <-> NADP + skm in the cytosol. ijo1366_ECOLI_184_SHK3Dr, no gene assigned.
- ATP + skm -> ADP + H+ + skm5p in the cytosol. ijo1366_ECOLI_561_SHKK, no gene assigned.
- Phosphoenolpyruvate + skm5p <-> Phosphate + 3psme in the cytosol. ijo1366_ECOLI_1118_PSCVT, no gene assigned.
- 3psme -> Phosphate + chor in the cytosol. ijo1366_ECOLI_244_CHORS, no gene assigned.
- chor -> pphn in the cytosol. ijo1366_ECOLI_619_CHORM, no gene assigned.
- NAD + pphn -> NADH + CO2 + p-hydroxyphenylpyruvate in the cytosol. ijo1366_ECOLI_1102_PPND, no gene assigned.
- L-Glutamine + chor -> Pyruvate + L-Glutamate + H+ + anth in the cytosol. ijo1366_ECOLI_621_ANS, no gene assigned.
- anth <-> CO2 + Aniline in the cytosol. 2-Aminobenzoate carboxy-lyase, no gene assigned.
- 4abz <-> CO2 + Aniline in the cytosol. 4-Aminobenzoate carboxy-lyase, no gene assigned.
- H2O + NAD + D-Erythrose4-phosphate <-> NADH + 2 H+ + 4per in the cytosol. ijo1366_ECOLI_726_E4PD, no gene assigned.
- NAD + 4per <-> NADH + H+ + ohpb in the cytosol. ijo1366_ECOLI_258_PERD, no gene assigned.
- H2O + ATP + L-Glutamine + UTP -> ADP + Phosphate + L-Glutamate + CTP + 2 H+ in the cytosol. ijo1366_ECOLI_497_CTPS2, no gene assigned.
- ATP + cdp <-> ADP + CTP in the cytosol. ijo1366_ECOLI_451_NDPK3, no gene assigned.
- CTP + KDO -> PPi + ckdo in the cytosol. ijo1366_ECOLI_650_KDOCT2, no gene assigned.
- ckdo + Phospho-heptosyl-phospho-heptosyl-heptosyl-kdo2-lipidA -> CMP + H+ + Kdo-phospho-heptosyl-phospho-heptosyl-heptosyl-kdo2-lipidA in the cytosol. ijo1366_ECOLI_628_MOAT3C, no gene assigned.
- H2O + CTP -> PPi + CMP + H+ in the cytosol. ijo1366_ECOLI_649_NTPP4, no gene assigned.
- CTP + H+ + 1,2-dioctadec-11-enoyl-sn-glycerol 3-phosphate -> PPi + CDP-1,2-dioctadec-11-enoylglycerol in the cytosol. ijo1366_ECOLI_647_DASYN181, no gene assigned.
- H2O + CDP-1,2-dioctadec-11-enoylglycerol -> CMP + 2 H+ + 1,2-dioctadec-11-enoyl-sn-glycerol 3-phosphate in the cytosol. ijo1366_ECOLI_603_CDAPPA181, no gene assigned.
- H2O + 1,2-dioctadec-11-enoyl-sn-glycerol 3-phosphate -> 1,2-Diacyl-sn-glycerol (dioctadec-11-enoyl, n-C18:1) + Phosphate in the cytosol. ijo1366_ECOLI_991_PAPA181, no gene assigned.
- L-Serine + CDP-1,2-dioctadec-11-enoylglycerol -> CMP + H+ + Phosphatidylserine (dioctadec-11-enoyl, n-C18:1) in the cytosol. ijo1366_ECOLI_604_PSSA181, no gene assigned.
- H+ + Phosphatidylserine (dioctadec-11-enoyl, n-C18:1) -> CO2 + Phosphatidylethanolamine (dioctadec-11-enoyl, n-C18:1) in the cytosol. ijo1366_ECOLI_931_PSD181, no gene assigned.
- H2O + L-Glutamine + PRPP -> PPi + L-Glutamate + 5-Phosphoribosylamine in the cytosol. ijo1366_ECOLI_818_GLUPRT, no gene assigned.
- H2O + hisp -> Phosphate + histd in the cytosol. ijo1366_ECOLI_937_HISTP, no gene assigned.
- H2O + 2 NAD + histd -> 2 NADH + 3 H+ + L-Histidine in the cytosol. ijo1366_ECOLI_938_HISTD, no gene assigned.
- NADP + Phosphate + acg5sa <-> NADPH + H+ + acg5p in the cytosol. ijo1366_ECOLI_312_AGPR, no gene assigned.
- ATP + fpram -> ADP + Phosphate + 2 H+ + air in the cytosol. ijo1366_ECOLI_488_PRAIS, no gene assigned.
- H2O + NAD + air -> NADH + 2 for + 3 H+ + 4ampm in the cytosol. ijo1366_ECOLI_364_AMPMS2, no gene assigned.
- ATP + 4ampm -> ADP + 2mahmp in the cytosol. ijo1366_ECOLI_251_PMPK, no gene assigned.
- Fe2+ + ppp9 -> Heme + 2 H+ in the cytosol. ijo1366_ECOLI_754_FCLT, no gene assigned.
- H2O + Heme + Farnesyldiphosphate -> PPi + Heme O C49H56FeN4O5 in the cytosol. ijo1366_ECOLI_769_HEMEOS, no gene assigned.
- D-Tagatose 1,6-biphosphate <-> Glycerone-phosphate + DL-Glyceraldehyde 3-phosphate in the cytosol. ijo1366_ECOLI_1149_TGBPA, no gene assigned.
- rml1p <-> Glycerone-phosphate + lald-L in the cytosol. ijo1366_ECOLI_1135_RMPA, no gene assigned.
- fc1p <-> Glycerone-phosphate + lald-L in the cytosol. ijo1366_ECOLI_751_FCLPA, no gene assigned.
- D-fructose-1,6-bisphosphate <-> Glycerone-phosphate + DL-Glyceraldehyde 3-phosphate in the cytosol. ijo1366_ECOLI_753_FBA, no gene assigned.
- Glycerone-phosphate -> Phosphate + mthgxl in the cytosol. ijo1366_ECOLI_687_MGSA, no gene assigned.
- H2O + mthgxl -> H+ + lac-D in the cytosol. ijo1366_ECOLI_964_GLYOX3, no gene assigned.
- ribose-5-phosphate + D-Xylulose5-phosphate <-> DL-Glyceraldehyde 3-phosphate + s7p in the cytosol. Transketolase, no gene assigned.
- H2O + NAD + lald-L -> NADH + 2 H+ + lac-L in the cytosol. ijo1366_ECOLI_951_LCADi, no gene assigned.
- ATP + ribose-5-phosphate <-> AMP + H+ + PRPP in the cytosol. ijo1366_ECOLI_554_PRPPS, no gene assigned.
- PRPP + xan -> PPi + xmp in the cytosol. ijo1366_ECOLI_1128_XPPT, no gene assigned.
- ATP + PRPP -> PPi + prbatp in the cytosol. ijo1366_ECOLI_548_ATPPRT, no gene assigned.
- H2O + prbatp -> PPi + H+ + prbamp in the cytosol. ijo1366_ECOLI_1009_PRATPP, no gene assigned.
- H2O + prbamp -> prfp in the cytosol. ijo1366_ECOLI_1008_PRAMPC, no gene assigned.
- prfp <-> prlp in the cytosol. ijo1366_ECOLI_1126_PRMICI, no gene assigned.
- H2O + dhor-S <-> H+ + cbasp in the cytosol. ijo1366_ECOLI_694_DHORTS, no gene assigned.
- 2 ATP + H+ -> PPi + AppppA in the cytosol. Ap4A synthetase, no gene assigned.
- NADPH + H+ + hpyr -> NADP + glyc-R in the cytosol. ijo1366_ECOLI_876_HPYRRy, no gene assigned.
- ATP + glyc-R -> ADP + H+ + 2pg in the cytosol. ijo1366_ECOLI_509_GLYCK2, no gene assigned.
- ATP + glyc-R -> ADP + H+ + 3pg in the cytosol. ijo1366_ECOLI_510_GLYCK, no gene assigned.
- ATP + 3pg <-> ADP + 1,3-Bisphospho-D-glycerate in the cytosol. ijo1366_ECOLI_241_PGK, no gene assigned.
- NADP + ser-D <-> NADPH + H+ + 2amsa in the cytosol. ijo1366_ECOLI_1108_DSERDHr, no gene assigned.
- 2amsa <-> CO2 + aacald in the cytosol. rxn04645, no gene assigned.
- NAD + mana <-> NADH + H+ + D-Mannuronate in the cytosol. D-Mannonate:NAD+ 6-oxidoreductase, no gene assigned.
- NADP + mana <-> NADPH + H+ + D-Mannuronate in the cytosol. D-Mannonate:NADP+ 6-oxidoreductase, no gene assigned.
- H2O + Octadecanoyl-phosphate (n-C18:1) -> Phosphate + 2 H+ + Octadecenoate (n-C18:1) in the cytosol. Acylphosphatase (C18:1), no gene assigned.
- acmanap <-> acgam6p in the cytosol. ijo1366_ECOLI_318_AMANAPEr, no gene assigned.
- H2O + ditp -> PPi + H+ + dimp in the cytosol. ijo1366_ECOLI_703_NTPP10, no gene assigned.
- H2O + dimp -> Phosphate + Deoxyinosine in the cytosol. ijo1366_ECOLI_700_NTD12, no gene assigned.
- NAD + Cis-3-(3-carboxyethyl)-3,5-cyclohexadiene-1,2-diol -> NADH + H+ + dhpppn in the cytosol. ijo1366_ECOLI_614_DHPPD, no gene assigned.
- 3hdcoa <-> H2O + (2E)-Decenoyl-CoA in the cytosol. ijo1366_ECOLI_194_ECOAH4, no gene assigned.
- L-Cysteine + SufSE sulfur acceptor complex -> L-Alanine + SufSE with bound sulfur in the cytosol. SUF Cysteine desulfuration, no gene assigned.
- H2O + 5-Hydroxyisourate <-> CO2 + (S)-(+)-allantoin in the cytosol. rxn04133, no gene assigned.
- NAD + 3hdcoa -> NADH + H+ + 3odcoa in the cytosol. ECOLI_193_HACD4i, no gene assigned.
- NADH + H+ + 3ohcoa <-> NAD + 3hhcoa in the cytosol. 3-hydroxyacyl-CoA dehydrogenase (3-oxohexanoyl-CoA), no gene assigned.
- 3hhcoa <-> H2O + hx2coa in the cytosol. ijo1366_ECOLI_200_ECOAH2, no gene assigned.
- NADPH + FAD + H+ -> NADP + fadh2 in the cytosol. ijo1366_ECOLI_738_FADRx2, no gene assigned.
- 2 H2O + 2 H+ + N2-Succinyl-L-arginine -> CO2 + 2 NH3 + N2-Succinyl-L-ornithine in the cytosol. ijo1366_ECOLI_29_SADH, no gene assigned.
- Cinchonidinone <-> Cinchoninone in the cytosol. Cinchoninone epimerase, no gene assigned.
- 2 arbtn + Reduced FMN -> 2 Fe2+ + fmn + 2 H+ + 2 Aerobactin minus Fe3 in the cytosol. ECOLI_13_ARBTNR2, no gene assigned.
- ATP + fmn + H+ -> PPi + FAD in the cytosol. ijo1366_ECOLI_486_FMNAT, no gene assigned.
- Glucose-1-phosphate + Riboflavin <-> D-Glucose + fmn in the cytosol. D-Glucose-1-phosphate:riboflavin 5'-phosphotransferase, no gene assigned.
- ATP + D-Glucose -> ADP + H+ + D-glucose-6-phosphate in the cytosol. ijo1366_ECOLI_495_HEX1, no gene assigned.
- D-Glucose <-> fru in the cytosol. ijo1366_ECOLI_814_XYLI2, no gene assigned.
- NADP + athr-L <-> NADPH + H+ + 2aobut in the cytosol. ijo1366_ECOLI_447_ATHRDHr, no gene assigned.
- 2-Octaprenyl-3-methyl-6-methoxy- 1,4-benzoquinol + 0.5 O2 -> 2-Octaprenyl-3-methyl-5-hydroxy-6-methoxy-1,4-benzoquinol in the cytosol. ijo1366_ECOLI_165_OMMBLHX, no gene assigned.
- H2O + dutp -> PPi + H+ + dump in the cytosol. ijo1366_ECOLI_723_DUTPDP, no gene assigned.
- H2O + dump -> Phosphate + Deoxyuridine in the cytosol. ijo1366_ECOLI_720_NTD1, no gene assigned.
- gdp + H+ + man1p -> Phosphate + GDP-mannose in the cytosol. Mannose-1-phosphate guanylyltransferase (GDP), no gene assigned.
- L-Aspartate + cbp -> Phosphate + H+ + cbasp in the cytosol. ijo1366_ECOLI_437_ASPCT, no gene assigned.
- H2O + O2 + Benzaldehyde <-> H2O2 + Benzoate in the cytosol. aryl-aldehyde:oxygen oxidoreductase, no gene assigned.
- N-(Carboxyaminomethyl)urea <-> CO2 + N-(Aminomethyl)urea in the cytosol. N-(Carboxyaminomethyl)urea aminohydrolase, no gene assigned.
- H2O + 6pgl -> H+ + 6pgc in the cytosol. ijo1366_ECOLI_280_PGL, no gene assigned.
- 2-Acyl-sn-glycero-3-phosphoethanolamine (n-C14:1) + H2O -> H+ + g3pe + Tetradecenoate (n-C14:1) in the cytosol. ijo1366_ECOLI_88_LPLIPAL2E141, no gene assigned.
- H2O + CDP-1,2-ditetradec-7-enoylglycerol -> CMP + 2 H+ + 1,2-ditetradec-7-enoyl-sn-glycerol 3-phosphate in the cytosol. ijo1366_ECOLI_609_CDAPPA141, no gene assigned.
- galct-D -> H2O + 5dh4dglc in the cytosol. ijo1366_ECOLI_790_GALCTD, no gene assigned.
- H2O + methf <-> H+ + 10-Formyltetrahydrofolate in the cytosol. ijo1366_ECOLI_962_MTHFC, no gene assigned.
- 2-Acyl-sn-glycero-3-phosphoethanolamine (n-C18:0) + ATP + ocdca -> PPi + AMP + Phosphatidylethanolamine (dioctadecanoyl, n-C18:0) in the cytosol. ijo1366_ECOLI_96_2AGPEAT180, no gene assigned.
- O2 + mnl <-> H2O2 + man in the cytosol. Mannitol:oxygen oxidoreductase (cyclizing), no gene assigned.
- NADPH + H+ + 5dglcn -> NADP + idon-L in the cytosol. ijo1366_ECOLI_267_IDOND2, no gene assigned.
- ATP + L-Aspartate + 5aizc -> ADP + Phosphate + H+ + 25aics in the cytosol. ijo1366_ECOLI_262_PRASCS, no gene assigned.
- ATP + CoA + sucbz -> PPi + AMP + sbzcoa in the cytosol. ijo1366_ECOLI_460_SUCBZL, no gene assigned.
- 26dap-LL <-> 26dap-M in the cytosol. ijo1366_ECOLI_78_DAPE, no gene assigned.
- H+ + 26dap-M -> CO2 + L-Lysine in the cytosol. ijo1366_ECOLI_80_DAPDC, no gene assigned.
- H2O + O2 + L-Lysine <-> NH3 + H2O2 + Allysine in the cytosol. L-lysine:oxygen 6-oxidoreductase (deaminating), no gene assigned.
- H2O + tre6p -> Phosphate + tre in the cytosol. ijo1366_ECOLI_1027_TRE6PP, no gene assigned.
- methylthioribulose-1-phosphate -> H2O + 2,3-diketo-5-methylthio-1-phosphopentane in the cytosol. ECOLI_272_MDRPD, no gene assigned.
- Hydroxymethylbilane -> H2O + UroporphyrinogenIII in the cytosol. ijo1366_ECOLI_1048_UPP3S, no gene assigned.
- 4 H+ + UroporphyrinogenIII -> 4 CO2 + cpppg3 in the cytosol. ijo1366_ECOLI_39_UPPDC1, no gene assigned.
- ATP + udp <-> ADP + UTP in the cytosol. ijo1366_ECOLI_570_NDPK2, no gene assigned.
- UTP + H+ + Glucose-1-phosphate -> PPi + udpg in the cytosol. ijo1366_ECOLI_774_GALUi, no gene assigned.
- ATP + AMP <-> 2 ADP in the cytosol. ijo1366_ECOLI_399_ADK1, no gene assigned.
- H2O + NADP + Gamma-glutamyl-gamma-butyraldehyde <-> NADPH + 2 H+ + Gamma-glutamyl-gamma aminobutyric acid in the cytosol. ijo1366_ECOLI_811_GGGABADr, no gene assigned.
- H2O + Gamma-glutamyl-gamma aminobutyric acid -> L-Glutamate + 4abut in the cytosol. ijo1366_ECOLI_809_GGGABAH, no gene assigned.
- H2O + xtp -> PPi + H+ + xmp in the cytosol. ijo1366_ECOLI_1039_NTPP11, no gene assigned.
- 3-hydroxycinnamic acid + NADH + O2 + H+ -> H2O + NAD + 2,3-dihydroxicinnamic acid in the cytosol. ijo1366_ECOLI_189_3HCINNMH, no gene assigned.
- ATP + Phosphate <-> ADP + PPi in the cytosol. ijo1366_ECOLI_544_PPKr, no gene assigned.
- FAD + occoa <-> fadh2 + oc2coa in the cytosol. ijo1366_ECOLI_740_ACOAD3f, no gene assigned.
- AMP + GTP <-> ADP + gdp in the cytosol. ijo1366_ECOLI_400_ADK3, no gene assigned.
- H2O + GTP -> PPi + Cyclic pyranopterin monophosphate; C18239 in the cytosol. Cyclic pyranopterin monophosphate synthase, no gene assigned.
- 2-Acyl-sn-glycero-3-phosphoethanolamine (n-C16:0) + H2O -> H+ + hdca + g3pe in the cytosol. ijo1366_ECOLI_91_LPLIPAL2E160, no gene assigned.
- NADP + Pregnenolone <-> NADPH + H+ + Progesterone in the cytosol. Pregnenolone:NADP+ 3-oxidoreductase, no gene assigned.
- ATP + rml -> ADP + H+ + rml1p in the cytosol. ijo1366_ECOLI_558_RMK, no gene assigned.
- NADP + L-Sorbose <-> NADPH + H+ + 5-Dehydro-D-fructose in the cytosol. L-Sorbose:NADP+ 5-oxidoreductase, no gene assigned.
- H2O + H+ + cytd -> uri + NH3 in the cytosol. ijo1366_ECOLI_659_CYTD, no gene assigned.
- 3 H2O + Enterochelin -> 3 2,3-dihydroxybenzoylserine + 3 H+ in the cytosol. ijo1366_ECOLI_730_ENTERES, no gene assigned.
- 2,3-dihydroxybenzoylserine + H2O -> L-Serine + 23dhb in the cytosol. ijo1366_ECOLI_67_DHBSH, no gene assigned.
- L-Serine + Homocysteine <-> H2O + Cystathionine in the cytosol. L-Serine hydro-lyase (adding homocysteine), no gene assigned.
- L-Serine + CDP-1,2-ditetradec-7-enoylglycerol -> CMP + H+ + Phosphatidylserine (ditetradec-7-enoyl, n-C14:1) in the cytosol. ijo1366_ECOLI_610_PSSA141, no gene assigned.
- Tropine + Tropate -> H2O + Daturine in the cytosol. rxn02543, no gene assigned.
- NADPH + O2 + H+ + Taxifolin <-> H2O + NADP + 2,3-Dihydrogossypetin in the cytosol. taxifolin,NADPH:oxygen oxidoreductase (8-hydroxylating), no gene assigned.
- H2O + Phosphatidylglycerophosphate (dioctadecanoyl, n-C18:0) -> Phosphate + Phosphatidylglycerol (dioctadecanoyl, n-C18:0) in the cytosol. ijo1366_ECOLI_1000_PGPP180, no gene assigned.
- cbp + orn <-> Phosphate + H+ + citr-L in the cytosol. ijo1366_ECOLI_588_OCBT, no gene assigned.
- ATP + L-Ribulose -> ADP + H+ + L-ribulose-5-phosphate in the cytosol. ijo1366_ECOLI_555_RBK_L1, no gene assigned.
- L-ribulose-5-phosphate <-> D-Xylulose5-phosphate in the cytosol. ijo1366_ECOLI_1140_RBP4E, no gene assigned.
- fadh2 + 2 fecrm -> FAD + 2 Fe2+ + 2 H+ + 2 fecrm-un in the cytosol. Ferrichrome reductase, no gene assigned.
- H2O + man6p -> Phosphate + man in the cytosol. ijo1366_ECOLI_959_MN6PP, no gene assigned.
- NADPH + H2O2 + H+ -> 2 H2O + NADP in the cytosol. NADPH:hydrogen-peroxide oxidoreductase, no gene assigned.
- H2O + 23dhacoa <-> 3hadpcoa in the cytosol. 2,3-dehydroadipyl-CoA hydratase, no gene assigned.
- H2O + gdptp -> PPi + GTP in the cytosol. Guanosine 3'-diphosphate 5'-triphosphate 3'-diphosphatase, no gene assigned.
- H+ + crn <-> H2O + 4-(Trimethylammonio)but-2-enoate in the cytosol. L-Carnitine hydro-lyase, no gene assigned.
- H2O + NAD + imp -> NADH + H+ + xmp in the cytosol. ijo1366_ECOLI_945_IMPD, no gene assigned.
- 2 5aop -> 2 H2O + H+ + ppbng in the cytosol. ijo1366_ECOLI_3_PPBNGS, no gene assigned.
- gdp + Glutaredoxin (reduced) -> H2O + dGDP + Glutaredoxin (oxidized) in the cytosol. ijo1366_ECOLI_799_RNDR2b, no gene assigned.
- ATP + dgmp <-> ADP + dGDP in the cytosol. ijo1366_ECOLI_470_DGK1, no gene assigned.
- Branching glycogen -> glycogen in the cytosol. ijo1366_ECOLI_577_GLDBRAN2, no gene assigned.
- Phosphate + glycogen -> Glucose-1-phosphate in the cytosol. ijo1366_ECOLI_848_GLCP, no gene assigned.
- Phosphate + Maltopentaose <-> Glucose-1-phosphate + maltttr in the cytosol. ijo1366_ECOLI_1088_MLTP1, no gene assigned.
- ATP + H+ + Glucose-1-phosphate -> PPi + ADPglucose in the cytosol. ijo1366_ECOLI_491_GLGC, no gene assigned.
- Phosphate + Maltohexaose <-> Glucose-1-phosphate + Maltopentaose in the cytosol. ijo1366_ECOLI_1087_MLTP2, no gene assigned.
- H2O + Maltopentaose -> D-Glucose + maltttr in the cytosol. ijo1366_ECOLI_956_MLTG3, no gene assigned.
- H2O + maltttr -> D-Glucose + malttr in the cytosol. ijo1366_ECOLI_958_MLTG2, no gene assigned.
- H2O + malttr -> D-Glucose + Maltose in the cytosol. ijo1366_ECOLI_957_MLTG1, no gene assigned.
- H2O + 2,3-Diaminopropionate -> Pyruvate + 2 NH3 in the cytosol. ijo1366_ECOLI_64_DAPAL, no gene assigned.
- (R)-3-hydroxy-cis-vacc-11-enoyl-[acyl-carrier protein] -> H2O + Trans-3-cis-11-vacceoyl-[acyl-carrier protein] in the cytosol. ijo1366_ECOLI_192_3HAD181, no gene assigned.
- NADP + 7alpha-Hydroxycholesterol <-> NADPH + H+ + 7alpha-Hydroxycholest-4-en-3-one in the cytosol. Cholest-5-ene-3beta,7alpha-diol:NAD+ 3-oxidoreductase, no gene assigned.
- ATP + CMP <-> ADP + cdp in the cytosol. ijo1366_ECOLI_452_CYTK1, no gene assigned.
- H2O + cis-2-Methylaconitate <-> micit in the cytosol. 2-methylisocitrate dehydratase, no gene assigned.
- NADPH + H+ + 3-Oxopropanoate -> NADP + 3hpp in the cytosol. Malonic semialdehyde reductase, no gene assigned.
- H2O + imp -> Phosphate + ins in the cytosol. ijo1366_ECOLI_944_NTD11, no gene assigned.
- O2 + ins <-> H2O + 9-Riburonosylhypoxanthine in the cytosol. Nucleoside:oxygen 5'-oxidoreductase, no gene assigned.
- H2O + DL-Glyceryl 1-phosphate <-> Phosphate + glyc in the cytosol. glycerol-1-phosphate phosphohydrolase, no gene assigned.
- glyc -> H2O + Lactaldehyde in the cytosol. Glycerol hydro-lyase, no gene assigned.
- H2O + 2-Aminobut-2-enoate <-> NH3 + 2-Oxobutyrate in the cytosol. 2-Aminobut-2-enoate aminohydrolase (spontaneous), no gene assigned.
- CoA + 2-Oxobutyrate -> for + Propionyl-CoA in the cytosol. ijo1366_ECOLI_158_OBTFL, no gene assigned.
- 2-Oxobutyrate + 2-Hydroxyethyl-ThPP -> TPP + 2ahbut in the cytosol. (S)-2-Aceto-2-hydroxybutanoate pyruvate-lyase (carboxylating), no gene assigned.
- ATP + NAD -> NADP + ADP + H+ in the cytosol. ijo1366_ECOLI_541_NADK, no gene assigned.
- 2-Acyl-sn-glycero-3-phosphoethanolamine (n-C14:0) + H2O -> H+ + g3pe + ttdca in the cytosol. ijo1366_ECOLI_85_LPLIPAL2E140, no gene assigned.
- 2-Acyl-sn-glycero-3-phosphoethanolamine (n-C14:0) + ATP + ttdca -> PPi + AMP + Phosphatidylethanolamine (ditetradecanoyl, n-C14:0) in the cytosol. ijo1366_ECOLI_84_2AGPEAT140, no gene assigned.
- H2O + NAD + xan -> NADH + H+ + urate in the cytosol. ijo1366_ECOLI_971_XAND, no gene assigned.
- ATP + L-Aspartate <-> ADP + 4-Phospho-L-aspartate in the cytosol. ijo1366_ECOLI_436_ASPK, no gene assigned.
- NADP + Phosphate + aspsa <-> NADPH + H+ + 4-Phospho-L-aspartate in the cytosol. ijo1366_ECOLI_444_ASAD, no gene assigned.
- NADH + O2 + H+ + 3-Hydroxyphenylacetate <-> H2O + NAD + Homogentisate in the cytosol. 3-hydroxyphenylacetate,NADH:oxygen oxidoreductase (6-hydroxylating), no gene assigned.
- 2ddg6p -> Pyruvate + DL-Glyceraldehyde 3-phosphate in the cytosol. ijo1366_ECOLI_128_EDA, no gene assigned.
- NADH + O2 + H+ + 4,4-Dimethyl-5alpha-cholest-7-en-3beta-ol <-> H2O + NAD + 4beta-Hydroxymethyl-4alpha-methyl-5alpha-cholest-7-en-3beta-ol in the cytosol. 4,4-Dimethyl-5alpha-cholest-7-en-3beta-ol,hydrogen-donor:oxygen, no gene assigned.
- NADH + O2 + H+ + 4beta-Hydroxymethyl-4alpha-methyl-5alpha-cholest-7-en-3beta-ol <-> 2 H2O + NAD + 3beta-Hydroxy-4beta-methyl-5alpha-cholest-7-ene-4alpha-carbaldehyde in the cytosol. 4,4-dimethyl-5a-cholest-7-en-3b-ol,hydrogen-donor:oxygen, no gene assigned.
- 1,2-Diacyl-sn-glycerol (dioctadecanoyl, n-C18:0) + ATP -> ADP + H+ + 1,2-dioctadecanoyl-sn-glycerol 3-phosphate in the cytosol. ijo1366_ECOLI_52_DAGK180, no gene assigned.
- 6-hydroxymethyl-dihydropterin pyrophosphate + 4abz -> PPi + dhpt in the cytosol. ijo1366_ECOLI_248_DHPS2, no gene assigned.
- NADP + Mevalonic acid <-> NADPH + H+ + Mevaldate in the cytosol. (R)-Mevalonate:NADP+ oxidoreductase, no gene assigned.
- H2O + ddcacoa -> CoA + H+ + ddca in the cytosol. ijo1366_ECOLI_681_FACOAE120, no gene assigned.
- 3-Oxooctadecanoyl-[acyl-carrier protein] + NADPH + H+ <-> (R)-3-Hydroxyoctadecanoyl-[acyl-carrier protein] + NADP in the cytosol. ijo1366_ECOLI_236_3OAR180, no gene assigned.
- O2 + 1-Hydroxy-2-naphthoate <-> trans-2'-Carboxybenzalpyruvate in the cytosol. 1-Hydroxy-2-naphthoate:oxygen 1,2-oxidoreductase (decyclizing), no gene assigned.
- 3hddcoa <-> H2O + dd2coa in the cytosol. ijo1366_ECOLI_196_ECOAH5, no gene assigned.
- H2O + (2R)-2-azaniumyl-4-{[(2R)-2-azaniumyl-2-carboxylatoethyl]sulfanyl}butanoate -> Pyruvate + Homocysteine + NH3 in the cytosol. ijo1366_ECOLI_657_CYSTL, no gene assigned.
- NADPH + O2 + H+ + 3-Indoleacetaldoxime <-> H2O + NADP + IAOx N-oxide in the cytosol. indole-3-acetaldehyde-oxime,NADPH:oxidoreductase, no gene assigned.
- L-Aspartate + H+ -> CO2 + ala-B in the cytosol. ijo1366_ECOLI_440_ASP1DC, no gene assigned.
- H2O + NAD + 3alpha,7alpha-Dihydroxy-5beta-cholestan-26-al <-> NADH + H+ + 3alpha,7alpha-Dihydroxy-5beta-cholestanate in the cytosol. 3alpha,7alpha-Dihydroxy-5beta-cholestan-26-al:NAD+ oxidoreductase, no gene assigned.
- (S)-3-Hydroxyoctadecanoyl-CoA + NAD -> 3oodcoa + NADH + H+ in the cytosol. ECOLI_211_HACD8i, no gene assigned.
- NAD + 3c2hmp -> NADH + H+ + 3c4mop in the cytosol. ijo1366_ECOLI_178_IPMD, no gene assigned.
- H+ + 3c4mop -> CO2 + 4mop in the cytosol. ijo1366_ECOLI_180_OMCDC, no gene assigned.
- 2 Aerobactin + Reduced FMN -> 2 Fe2+ + fmn + 2 H+ + 2 Aerobactin minus Fe3 in the cytosol. Aerobactin reductase, no gene assigned.
- 2-Acyl-sn-glycero-3-phosphoethanolamine (n-C18:1) + H2O -> H+ + g3pe + Octadecenoate (n-C18:1) in the cytosol. ijo1366_ECOLI_100_LPLIPAL2E181, no gene assigned.
- NADP + hom-L <-> NADPH + H+ + aspsa in the cytosol. ijo1366_ECOLI_1051_HSDy, no gene assigned.
- NADPH + H+ + 5apru -> NADP + 5aprbu in the cytosol. ijo1366_ECOLI_265_APRAUR, no gene assigned.
- H2O + 5aprbu -> Phosphate + 4r5au in the cytosol. ijo1366_ECOLI_264_PMDPHT, no gene assigned.
- 4r5au + db4p -> 2 H2O + Phosphate + dmlz in the cytosol. ijo1366_ECOLI_261_RBFSa, no gene assigned.
- 2 dmlz -> Riboflavin + 4r5au in the cytosol. ijo1366_ECOLI_19_RBFSb, no gene assigned.
- NADH + H+ + Riboflavin -> NAD + rbflvrd in the cytosol. ijo1366_ECOLI_894_FLVRx, no gene assigned.
- rbflvrd + 2 cpgn -> 2 Fe2+ + 2 H+ + Riboflavin + 2 cpgn-un in the cytosol. ijo1366_ECOLI_18_CPGNR3, no gene assigned.
- rbflvrd + 2 arbtn -> 2 Fe2+ + 2 H+ + Riboflavin + 2 Aerobactin minus Fe3 in the cytosol. ECOLI_14_ARBTNR3, no gene assigned.
- rbflvrd + 2 Generic ferrioxamine-Fe-III -> 2 Fe2+ + 2 H+ + Riboflavin + 2 feoxam-un in the cytosol. Ferroxamine reductase, no gene assigned.
- H2O + 2 NAD + uacmam -> 2 NADH + 3 H+ + uacmamu in the cytosol. ijo1366_ECOLI_932_UACMAMO, no gene assigned.
- ATP + L-Aspartate + NH3 -> PPi + AMP + H+ + L-Asparagine in the cytosol. ijo1366_ECOLI_434_ASNS2, no gene assigned.
- 4-Carboxy-4-hydroxy-2-oxoadipate <-> H2O + 4-Carboxy-2-oxo-3-hexenedioate in the cytosol. 4-Carboxy-4-hydroxy-2-oxoadipate hydro-lyase, no gene assigned.
- 4-Carboxy-2-oxo-3-hexenedioate <-> 4-Carboxy-2-hydroxyhexa-2,4-dienedioate in the cytosol. 4-Carboxy-2-oxo-3-hexenedioate delta2,delta4-2-oxo,delta3-isomerase, no gene assigned.
- H2O + agm -> urea + Putrescine in the cytosol. ijo1366_ECOLI_359_AGMT, no gene assigned.
- Putrescine + ametam -> H+ + 5mta + Spermidine in the cytosol. ijo1366_ECOLI_398_SPMS, no gene assigned.
- 2-Acyl-sn-glycero-3-phosphoglycerol (n-C14:0) + H2O -> H+ + Glycerophosphoglycerol + ttdca in the cytosol. ijo1366_ECOLI_106_LPLIPAL2G140, no gene assigned.
- H2O + 35cgmp -> H+ + GMP in the cytosol. 3',5'-cyclic-nucleotide phosphodiesterase, no gene assigned.
- H2O + D-Cysteine -> Pyruvate + H2S + NH3 in the cytosol. ijo1366_ECOLI_654_CYSDDS, no gene assigned.
- H2O + Cholesterol-5beta,6beta-epoxide <-> 3beta,5alpha,6beta-Cholestanetriol in the cytosol. 5,6beta-epoxy-5beta-cholestan-3beta-ol hydrolase, no gene assigned.
- H2O + L-alanine-L-glutamate -> L-Glutamate + L-Alanine in the cytosol. ijo1366_ECOLI_1073_LALGP, no gene assigned.
- 2 GTP <-> PPi + gp4g in the cytosol. GTP:GTP guanylyltransferase, no gene assigned.
- L-Threonine <-> D-Threonine in the cytosol. L-Threonine racemase, no gene assigned.
- H2O + Diacetylchitobiose-6-phosphate -> N-Acetyl-D-glucosamine + acgam6p in the cytosol. Diacetylchitobiose-6-phosphate hydrolase, no gene assigned.
- ATP + N-Acetyl-D-glucosamine -> ADP + H+ + acgam6p in the cytosol. ijo1366_ECOLI_313_ACGAMK, no gene assigned.
- H2O + NAD + N-Acetyl-D-glucosamine <-> NADH + H+ + N-Acetyl-D-glucosaminate in the cytosol. N-Acetyl-D-glucosamine:NAD+ 1-oxidoreductase, no gene assigned.
- H2O + NAD -> AMP + 2 H+ + Nicotinamide ribonucleotide in the cytosol. ijo1366_ECOLI_967_NADDP, no gene assigned.
- H2O + Nicotinamide ribonucleotide -> H+ + ribose-5-phosphate + Nicotinamide in the cytosol. ijo1366_ECOLI_976_NMNN, no gene assigned.
- ribose-5-phosphate <-> ru5p-D in the cytosol. ijo1366_ECOLI_1133_RPI, no gene assigned.
- ru5p-D <-> ara5p in the cytosol. ijo1366_ECOLI_1138_A5PISO, no gene assigned.
- H2O + Phosphoenolpyruvate + ara5p -> Phosphate + kdo8p in the cytosol. ijo1366_ECOLI_419_KDOPS, no gene assigned.
- H2O + kdo8p -> Phosphate + KDO in the cytosol. ijo1366_ECOLI_950_KDOPP, no gene assigned.
- ru5p-D -> for + H+ + db4p in the cytosol. ijo1366_ECOLI_1137_DB4PS, no gene assigned.
- ATP + H+ + Nicotinamide ribonucleotide -> NAD + PPi in the cytosol. ijo1366_ECOLI_520_NMNAT, no gene assigned.
- H2O + Nicotinamide ribonucleotide -> Nicotinate ribonucleotide + NH3 in the cytosol. ijo1366_ECOLI_977_NMNDA, no gene assigned.
- NADPH + O2 + H+ <-> NADP + H2O2 in the cytosol. NADPH:oxygen oxidoreductase, no gene assigned.
- NADPH + O2 + H+ + 2-Hydroxycyclohexan-1-one <-> H2O + NADP + 6-Hydroxyhexan-6-olide in the cytosol. 2-hydroxycyclohexan-1-one,NADPH:oxygen 2-oxidoreductase, no gene assigned.
- ATP + acglu -> ADP + acg5p in the cytosol. ijo1366_ECOLI_316_ACGK, no gene assigned.
- H2O + NAD + 4-Aminobutanal -> NADH + 2 H+ + 4abut in the cytosol. ijo1366_ECOLI_247_ABUTD, no gene assigned.
- NAD + galctn-L -> NADH + H+ + tagur in the cytosol. ECOLI_792_GALCTLO, no gene assigned.
- NADH + O2 + H+ <-> NAD + H2O2 in the cytosol. NADH:oxygen oxidoreductase, no gene assigned.
- Octadecenoyl-CoA (n-C18:1CoA) -> Trans-Octadec-2-enoyl-CoA in the cytosol. ECOLI_1113_ODECOAI, no gene assigned.
- 2 1,2-Benzoquinone monoimine <-> 2 H+ + Isophenoxazine in the cytosol. 6-iminocyclohexa-2,4-dienone oxidoreductase (dimerizing), no gene assigned.
- ATP + 5mtr -> ADP + H+ + methylthioribose-1-phosphate in the cytosol. ECOLI_275_MTRK, no gene assigned.
- H2O + g3pi -> H+ + Glycerol-3-phosphate + inost in the cytosol. ijo1366_ECOLI_782_GPDDA5, no gene assigned.
- Glycerol-3-phosphate + Octadecanoyl-phosphate (n-C18:1) -> 1-octadec-11-enoyl-sn-glycerol 3-phosphate + Phosphate + H+ in the cytosol. Acyl-phosphate:glycerol-3-phosphate acyltransferase (C18:1), no gene assigned.
- Glycerol-3-phosphate + Q -> Glycerone-phosphate + QH2 in the cytosol. ijo1366_ECOLI_843_G3PD5, no gene assigned.
- H2O + Glycerol-3-phosphate -> Phosphate + glyc in the cytosol. ijo1366_ECOLI_835_G3PT, no gene assigned.
- Glycerol-3-phosphate + CDP-1,2-ditetradecanoylglycerol -> CMP + H+ + Phosphatidylglycerophosphate (ditetradecanoyl, n-C14:0) in the cytosol. ijo1366_ECOLI_611_PGSA140, no gene assigned.
- dhnpt <-> 6-hydroxymethyl dihydropterin + gcald in the cytosol. Dihydroneopterin aldolase reversible, no gene assigned.
- H2O + NAD + gcald -> NADH + 2 H+ + glyclt in the cytosol. ijo1366_ECOLI_798_GCALDD, no gene assigned.
- 2 NADPH + 2 O2 + L-Phenylalanine + 2 H+ -> 3 H2O + 2 NADP + CO2 + (Z)-Phenylacetaldehyde oxime in the cytosol. L-phenylalanine,NADPH:oxygen oxidoreductase (N-hydroxylating,decarboxylating), no gene assigned.
- H+ + orot5p -> CO2 + ump in the cytosol. ijo1366_ECOLI_923_OMPDC, no gene assigned.
- H2O + O2 + aact -> H2O2 + mthgxl + NH3 in the cytosol. ijo1366_ECOLI_284_AACTOOR, no gene assigned.
- H2O + NADP + L-Valine <-> NADPH + NH3 + H+ + 3mob in the cytosol. L-valine:NADP+ oxidoreductase (deaminating), no gene assigned.
- Uracil 5-carboxylate -> CO2 + ura in the cytosol. Uracil-5-carboxylate carboxy-lyase, no gene assigned.
- 3c2hmp <-> H2O + 2ippm in the cytosol. ijo1366_ECOLI_179_IPPMIa, no gene assigned.
- NADH + H+ + lald-D <-> NAD + 12ppd-R in the cytosol. ijo1366_ECOLI_877_LCARR, no gene assigned.
- ATP + glcn -> ADP + H+ + 6pgc in the cytosol. ijo1366_ECOLI_496_GNK, no gene assigned.
- ATP + CoA + Arachidonate <-> PPi + AMP + Arachidonyl-CoA in the cytosol. Arachidonate:CoA ligase (AMP-forming), no gene assigned.
- Farnesyldiphosphate <-> (2Z,6E)-Farnesyl diphosphate in the cytosol. 2-trans,6-trans-farnesyl-diphosphate 2-cis-trans-isomerase, no gene assigned.
- NAD + L-Malate <-> NADH + Oxaloacetate + H+ in the cytosol. ijo1366_ECOLI_1079_MDH, no gene assigned.
- Oxaloacetate + H+ -> CO2 + Pyruvate in the cytosol. ijo1366_ECOLI_921_OAADC, no gene assigned.
- ATP + Oxaloacetate -> ADP + CO2 + Phosphoenolpyruvate in the cytosol. ijo1366_ECOLI_542_PPCK, no gene assigned.
- NADPH + H+ + dtdp4d6dm -> NADP + dtdprmn in the cytosol. ijo1366_ECOLI_714_TDPDRR, no gene assigned.
- NADPH + H+ + glutrna -> NADP + trnaglu + glu1sa in the cytosol. ijo1366_ECOLI_829_GLUTRR, no gene assigned.
- NADH + FAD + H+ -> NAD + fadh2 in the cytosol. ijo1366_ECOLI_737_FADRx, no gene assigned.
- H2O + 14dhncoa -> CoA + H+ + 1-4-Dihydroxy-2-naphthoate in the cytosol. 1,4-dihydroxy-2-napthoyl-CoA thioesterase, no gene assigned.
- NADP + 2 CoA <-> NADPH + H+ + CoA-disulfide in the cytosol. CoA:NADP+ oxidoreductase, no gene assigned.
- NADH + H+ + 23doguln -> NAD + 3dhguln in the cytosol. 2,3 dioxo-L-gulonate reductase, no gene assigned.
- ATP + 3dhguln -> 3-keto-L-gulonate-6-phosphate + ADP + H+ in the cytosol. ijo1366_ECOLI_181_3KGK, no gene assigned.
- 3-keto-L-gulonate-6-phosphate + H+ -> CO2 + xu5p-L in the cytosol. ijo1366_ECOLI_182_KG6PDC, no gene assigned.
- 2 H2O + 2 H+ + alltt -> CO2 + urdglyc + 2 NH3 in the cytosol. ijo1366_ECOLI_391_ALLTAMH, no gene assigned.
- H2O + 2 H+ + urdglyc -> CO2 + glx + 2 NH3 in the cytosol. ijo1366_ECOLI_31_UGLYCH, no gene assigned.
- gdp + trdrd -> H2O + trdox + dGDP in the cytosol. ijo1366_ECOLI_801_RNDR2, no gene assigned.
- NADPH + H+ + trdox -> NADP + trdrd in the cytosol. ijo1366_ECOLI_919_TRDR, no gene assigned.
- ADP + trdrd -> H2O + dadp + trdox in the cytosol. ijo1366_ECOLI_350_RNDR1, no gene assigned.
- ATP + dadp <-> ADP + dATP in the cytosol. ijo1366_ECOLI_465_NDPK8, no gene assigned.
- 3-phosphoadenylylsulfate + trdrd -> Adenosine 3-5-bisphosphate + 2 H+ + Sulfite + trdox in the cytosol. ijo1366_ECOLI_1117_PAPSR, no gene assigned.
- 3 NADPH + 5 H+ + Sulfite -> 3 H2O + 3 NADP + H2S in the cytosol. ijo1366_ECOLI_41_SULRi, no gene assigned.